One subsystem of Lactobacillus murinus strain KM-1 (Tjmoutinho/Lactobacillus), a genome-scale metabolic model of Ligilactobacillus murinus: 22 reactions and 30 genes.
The model file names no subsystems; reactions are grouped by the subsystem or pathway that their identifiers have in BiGG, VMH, KEGG or MetaCyc, so a group may be only a fragment of its pathway.

- ATP + Oxaloacetate => ADP + CO2 + Phosphoenolpyruvate in the cytosol. ATP:oxaloacetate carboxy-lyase (transphosphorylating;phosphoenolpyruvate-forming) (EC 4.1.1.49), encoded by 1622_._16_._peg_._1201.
- Oxaloacetate + ITP <=> CO2 + Phosphoenolpyruvate + IDP in the cytosol. ITP:oxaloacetate carboxy-lyase (adding ITP; phosphoenolpyruvate-forming) (EC 4.1.1.32), encoded by 1622_._16_._peg_._1363.
- ATP + Pyruvate <=> ADP + Phosphoenolpyruvate + H+ in the cytosol. ATP:pyruvate 2-O-phosphotransferase (EC 2.7.1.40), encoded by 1622_._16_._peg_._862.
- 2-Phospho-D-glycerate <=> H2O + Phosphoenolpyruvate in the cytosol. 2-phospho-D-glycerate hydro-lyase (phosphoenolpyruvate-forming) (EC 4.2.1.11), encoded by 1622_._16_._peg_._1139.
- H2O + Salicin-6P => beta-D-Glucose 6-phosphate + Saligenin in the cytosol. Salicin 6-phosphate glucohydrolase (EC 3.2.1.86), encoded by (1622_._16_._peg_._1669 or 1622_._16_._peg_._517 or 1622_._16_._peg_._558 or 1622_._16_._peg_._993 or 1622_._16_._peg_._994) or (1622_._16_._peg_._1669 or 1622_._16_._peg_._517 or 1622_._16_._peg_._558 or 1622_._16_._peg_._993 or 1622_._16_._peg_._994).
- beta-D-Glucose 6-phosphate <=> D-fructose-6-phosphate in the cytosol. beta-D-Glucose 6-phosphate ketol-isomerase (EC 5.3.1.9), encoded by 1622_._16_._peg_._60.
- ATP + beta-D-Glucose <=> ADP + H+ + beta-D-Glucose 6-phosphate in the cytosol. ATP:beta-D-glucose 6-phosphotransferase (EC 2.7.1.1, 2.7.1.2), encoded by 1622_._16_._peg_._1375.
- D-glucose-6-phosphate <=> beta-D-Glucose 6-phosphate in the cytosol. alpha-D-Glucose 6-phosphate ketol-isomerase (EC 5.1.3.15, 5.3.1.9), encoded by 1622_._16_._peg_._60.
- NAD + Phosphate + Glyceraldehyde3-phosphate <=> NADH + H+ + 1,3-Bisphospho-D-glycerate in the cytosol. D-Glyceraldehyde-3-phosphate:NAD+ oxidoreductase(phosphorylating) (EC 1.2.1.12, 1.2.1.59), encoded by 1622_._16_._peg_._1142.
- ATP + 3-Phosphoglycerate <=> ADP + 1,3-Bisphospho-D-glycerate in the cytosol. ATP:3-phospho-D-glycerate 1-phosphotransferase (EC 2.7.2.3), encoded by 1622_._16_._peg_._1141.
- H+ + 1,3-Bisphospho-D-glycerate <=> DPG in the cytosol. 3-phospho-D-glycerate 1,2-phosphomutase (EC 5.4.2.1, 5.4.2.4), encoded by 1622_._16_._peg_._1157.
- Oxaloacetate + GTP => CO2 + GDP + Phosphoenolpyruvate in the cytosol. GTP:oxaloacetate carboxy-lyase (adding GTP;phosphoenolpyruvate-forming) (EC 4.1.1.32), encoded by 1622_._16_._peg_._1363.
- NAD + L-Lactate <=> NADH + Pyruvate + H+ in the cytosol. (S)-Lactate:NAD+ oxidoreductase (EC 1.1.1.27), encoded by (1622_._16_._peg_._1652 or 1622_._16_._peg_._2187) or (1622_._16_._peg_._1652 or 1622_._16_._peg_._2187).
- Pyruvate + TPP + H+ => CO2 + 2-Hydroxyethyl-ThPP in the cytosol. pyruvate:thiamin diphosphate acetaldehydetransferase (decarboxylating) (EC 1.2.4.1, 2.2.1.6, 4.1.1.1), encoded by 1622_._16_._peg_._1559 or (1622_._16_._peg_._838 and 1622_._16_._peg_._839).
- Lipoamide + 2-Hydroxyethyl-ThPP <=> TPP + S-Acetyldihydrolipoamide in the cytosol. 2-(alpha-Hydroxyethyl)thiamine diphosphate:lipoamide (EC 1.2.4.1), encoded by 1622_._16_._peg_._838 and 1622_._16_._peg_._839.
- Acetyl-CoA + Dihydrolipoamide <=> CoA + S-Acetyldihydrolipoamide in the cytosol. acetyl-CoA:enzyme N6-(dihydrolipoyl)lysine S-acetyltransferase (EC 2.3.1.12), encoded by 1622_._16_._peg_._837.
- Glyceraldehyde3-phosphate <=> Glycerone-phosphate in the cytosol. D-glyceraldehyde-3-phosphate aldose-ketose-isomerase (EC 5.3.1.1), encoded by 1622_._16_._peg_._1140.
- H2O + Arbutin-6P => Quinol + beta-D-Glucose 6-phosphate in the cytosol. Arbutin 6-phosphate glucohydrolase (EC 3.2.1.86), encoded by (1622_._16_._peg_._1669 or 1622_._16_._peg_._517 or 1622_._16_._peg_._558 or 1622_._16_._peg_._993 or 1622_._16_._peg_._994) or (1622_._16_._peg_._1669 or 1622_._16_._peg_._517 or 1622_._16_._peg_._558 or 1622_._16_._peg_._993 or 1622_._16_._peg_._994).
- 2-Phospho-D-glycerate <=> 3-Phosphoglycerate in the cytosol. 2-Phospho-D-glycerate 2,3-phosphomutase (EC 5.4.2.1, 5.4.2.11, 5.4.2.12), encoded by 1622_._16_._peg_._1052 or 1622_._16_._peg_._1812 or 1622_._16_._peg_._1856 or 1622_._16_._peg_._2339.
- NAD + Ethanol <=> NADH + H+ + Acetaldehyde in the cytosol. Ethanol:NAD+ oxidoreductase (EC 1.1.1.1, 1.1.1.71), encoded by (1622_._16_._peg_._1686 or 1622_._16_._peg_._1713 or 1622_._16_._peg_._2373) or (1622_._16_._peg_._1686 or 1622_._16_._peg_._1713 or 1622_._16_._peg_._2373).
- Glucose-1-phosphate <=> D-glucose-6-phosphate in the cytosol. alpha-D-Glucose 1-phosphate 1,6-phosphomutase (EC 5.4.2.2, 5.4.2.5), encoded by 1622_._16_._peg_._2109.
- D-Glucose <=> beta-D-Glucose in the cytosol. D-glucose 1-epimerase (EC 5.1.3.3), encoded by 1622_._16_._peg_._1853.

Genes: 1622_._16_._peg_._1201, 1622_._16_._peg_._838, 1622_._16_._peg_._839, 1622_._16_._peg_._1363, 1622_._16_._peg_._862, 1622_._16_._peg_._1669, 1622_._16_._peg_._517, 1622_._16_._peg_._558, 1622_._16_._peg_._993, 1622_._16_._peg_._994, 1622_._16_._peg_._1142, 1622_._16_._peg_._60, 1622_._16_._peg_._1652, 1622_._16_._peg_._2187, 1622_._16_._peg_._1140, 1622_._16_._peg_._837, 1622_._16_._peg_._1375, 1622_._16_._peg_._1141, 1622_._16_._peg_._1052, 1622_._16_._peg_._1812, 1622_._16_._peg_._1856, 1622_._16_._peg_._2339, 1622_._16_._peg_._1686, 1622_._16_._peg_._1713, 1622_._16_._peg_._2373, 1622_._16_._peg_._1559, 1622_._16_._peg_._1139, 1622_._16_._peg_._1157, 1622_._16_._peg_._2109, 1622_._16_._peg_._1853

Subsystem: Glycolysis / Gluconeogenesis